Lactobacillus plantarum strain SRCM101060 (Tjmoutinho/Lactobacillus): Alanine, aspartate and glutamate metabolism
Organism: Lactiplantibacillus plantarum
14 reactions and 22 genes.
The model file names no subsystems; reactions are grouped by the subsystem or pathway that their identifiers have in BiGG, VMH, KEGG or MetaCyc, so a group may be only a fragment of its pathway.

reaction | equation | compartment | EC | gene rule | PMID
Succinate-semialdehyde:NADP+ oxidoreductase | H2O + NADP + 4-Oxobutanoate → NADPH + Succinate + 2 H+ | cytosol | 1.2.1.16, 1.2.1.79 | 1590_._268_._peg_._2646 | -
N-Acetyl-L-aspartate amidohydrolase | H2O + N-Acetyl-L-aspartate ⇌ Acetate + L-Aspartate | cytosol | 3.5.1.15 | 1590_._268_._peg_._3206 | -
L-aspartate:L-glutamine amido-ligase (AMP-forming) | H2O + ATP + L-Aspartate + L-Glutamine → PPi + AMP + L-Glutamate + 2 H+ + L-Asparagine | cytosol | 6.3.5.4 | 1590_._268_._peg_._1714 or 1590_._268_._peg_._2268 or 1590_._268_._peg_._2651 | -
L-Glutamate:ammonia ligase (ADP-forming) | ATP + NH3 + L-Glutamate → ADP + Phosphate + L-Glutamine + H+ | cytosol | 6.3.1.2 | 1590_._268_._peg_._2843 | -
L-Glutamate:NADP+ oxidoreductase (deaminating) | H2O + NADP + L-Glutamate ⇌ NADPH + NH3 + 2-Oxoglutarate + H+ | cytosol | 1.4.1.3, 1.4.1.4 | 1590_._268_._peg_._966 | -
L-Aspartate:2-oxoglutarate aminotransferase | 2-Oxoglutarate + L-Aspartate ⇌ L-Glutamate + Oxaloacetate | cytosol | 2.6.1.1 | 1590_._268_._peg_._1289 or 1590_._268_._peg_._1290 or 1590_._268_._peg_._2144 or 1590_._268_._peg_._2146 or 1590_._268_._peg_._2398 or 1590_._268_._peg_._2708 or 1590_._268_._peg_._807 | -
L-glutamate 1-carboxy-lyase (4-aminobutanoate-forming) | L-Glutamate + H+ → CO2 + GABA | cytosol | 4.1.1.15 | 1590_._268_._peg_._1906 or 1590_._268_._peg_._1907 | -
L-Asparagine amidohydrolase | H2O + L-Asparagine → NH3 + L-Aspartate | cytosol | 3.5.1.1, 3.5.1.38 | 1590_._268_._peg_._1829 | -
L-Aspartate:ammonia ligase (AMP-forming) | ATP + NH3 + L-Aspartate → PPi + AMP + 2 H+ + L-Asparagine | cytosol | 6.3.1.1, 6.3.5.4 | 1590_._268_._peg_._2248 | -
L-Citrulline:L-aspartate ligase (AMP-forming) | ATP + L-Aspartate + Citrulline ⇌ PPi + AMP + 2 H+ + L-Argininosuccinate | cytosol | 6.3.4.5 | 1590_._268_._peg_._935 | -
2-(Nomega-L-arginino)succinate arginine-lyase (fumarate-forming) | L-Argininosuccinate ⇌ L-Arginine + Fumarate | cytosol | 4.3.2.1 | 1590_._268_._peg_._934 | -
L-Aspartate ammonia-lyase | L-Aspartate ⇌ NH3 + Fumarate | cytosol | 3.5.1.38, 4.3.1.1 | 1590_._268_._peg_._1408 | -
Succinate-semialdehyde:NAD+ oxidoreductase | H2O + NAD + 4-Oxobutanoate → NADH + Succinate + 2 H+ | cytosol | 1.2.1.16, 1.2.1.24 | 1590_._268_._peg_._2646 | -
Carbon-dioxide:ammonia ligase (ADP-forming,carbamate-phosphorylating) | H2O + 2 ATP + CO2 + NH3 ⇌ 2 ADP + Phosphate + 3 H+ + Carbamoylphosphate | cytosol | 6.3.4.16, 6.3.4.16- | 1590_._268_._peg_._581 | -